Carbon fixation in photosynthetic organisms in Flavobacterium branchiophilum (strain FL-15)
Subsystem of Path2Models BMID000000141717, a genome-scale metabolic model of Flavobacterium branchiophilum (strain FL-15). It holds 19 reactions and 38 genes.
The model assigns no subsystems; reactions are grouped by the KEGG pathway of their KEGG reaction, so a group may be only a fragment of its pathway. Arrows are two-way because the pipeline did not curate directions.

1. D-fructose-1,6-bisphosphate D-glyceraldehyde-3-phosphate-lyase (glycerone-phosphate-forming) (MNXR2184_i), EC 4.1.2.13
   D-fructofuranose 1,6-bisphosphate(4-) <-> D-glyceraldehyde 3-phosphate + glycerone phosphate  (intracellular)
   Genes: FBFL15_0551 or MetaCyc_GHGD_551_MONOMER

2. D-glyceraldehyde-3-phosphate:NAD+ oxidoreductase (phosphorylating) (MNXR2549_i), EC 1.2.1.12, 1.2.1.13, 1.2.1.59
   H(+) + NADH(2-) + 3-phosphonato-D-glyceroyl phosphate(4-) <-> D-glyceraldehyde 3-phosphate + NAD(+) + phosphate  (intracellular)
   Genes: FBFL15_0804 or FBFL15_1749 or FBFL15_2148 or MetaCyc_GHGD_804_MONOMER or MetaCyc_GHGD_1749_MONOMER or MetaCyc_GHGD_2148_MONOMER

3. D-glyceraldehyde-3-phosphate aldose-ketose-isomerase (MNXR5115_i), EC 5.3.1.1
   glycerone phosphate <-> D-glyceraldehyde 3-phosphate  (intracellular)
   Genes: FBFL15_1219 or MetaCyc_GHGD_1219_MONOMER

4. Sedoheptulose-7-phosphate:D-glyceraldehyde-3-phosphate glycolaldehyde transferase (MNXR56324_i), EC 2.2.1.1
   sedoheptulose 7-phosphate(2-) + D-glyceraldehyde 3-phosphate <-> D-xylulose 5-phosphate(2-) + D-ribose 5-phosphate  (intracellular)
   Genes: FBFL15_2440 or FBFL15_2441 or MetaCyc_GHGD_2440_MONOMER or MetaCyc_GHGD_2441_MONOMER

5. D-ribose-5-phosphate aldose-ketose-isomerase (MNXR55894_i), EC 5.3.1.20, 5.3.1.6
   D-ribulose 5-phosphate(2-) <-> D-ribose 5-phosphate  (intracellular)
   Genes: FBFL15_3082 or MetaCyc_GHGD_3082_MONOMER

6. D-Ribulose-5-phosphate 3-epimerase (MNXR4653_i), EC 5.1.3.1
   D-xylulose 5-phosphate(2-) <-> D-ribulose 5-phosphate(2-)  (intracellular)
   Genes: FBFL15_0719 or MetaCyc_GHGD_719_MONOMER

7. D-Fructose 6-phosphate:D-glyceraldehyde-3-phosphate glycolaldehyde transferase (MNXR35646_i), EC 2.2.1.1
   D-xylulose 5-phosphate(2-) + D-erythrose 4-phosphate(2-) <-> D-glyceraldehyde 3-phosphate + beta-D-fructofuranose 6-phosphate(2-)  (intracellular)
   Genes: FBFL15_2440 or FBFL15_2441 or MetaCyc_GHGD_2440_MONOMER or MetaCyc_GHGD_2441_MONOMER

8. D-glyceraldehyde-3-phosphate:NADP+ oxidoreductase (phosphorylating) (MNXR2550_i), EC 1.2.1.13, 1.2.1.59
   H(+) + 3-phosphonato-D-glyceroyl phosphate(4-) + NADPH <-> NADP(+) + D-glyceraldehyde 3-phosphate + phosphate  (intracellular)
   Genes: FBFL15_0804 or FBFL15_1749 or FBFL15_2148

9. (S)-Malate:NADP+ oxidoreductase(oxaloacetate-decarboxylating) (MNXR3471_i), EC 1.1.1.38, 1.1.1.39, 1.1.1.40, 4.1.1.3
   CO(2) + pyruvate + NADPH <-> NADP(+) + (S)-malate  (intracellular)
   Genes: FBFL15_0910 or MetaCyc_GHGD_910_MONOMER

10. (S)-malate:NAD+ oxidoreductase (MNXR3464_i), EC 1.1.1.299, 1.1.1.37, 1.1.1.38
   H(+) + NADH(2-) + oxaloacetate <-> NAD(+) + (S)-malate  (intracellular)
   Genes: FBFL15_1825 or MetaCyc_GHGD_1825_MONOMER

11. (S)-malate:NAD+ oxidoreductase (decarboxylating) (MNXR3470_i), EC 1.1.1.38, 1.1.1.39, 1.1.1.40, 4.1.1.3
   NAD(+) + (S)-malate <-> NADH(2-) + CO(2) + pyruvate  (intracellular)
   Genes: FBFL15_0910 or MetaCyc_GHGD_910_MONOMER

12. ATP:oxaloacetate carboxy-lyase (transphosphorylating;phosphoenolpyruvate-forming) (MNXR4383_i), EC 4.1.1.49
   CO(2) + ADP + phosphoenolpyruvate <-> ATP + oxaloacetate  (intracellular)
   Genes: FBFL15_1488 or FBFL15_1657 or MetaCyc_GHGD_1488_MONOMER

13. L-Aspartate:2-oxoglutarate aminotransferase (MNXR32641_i), EC 2.6.1.1
   oxaloacetate + L-glutamate <-> 2-oxoglutarate + L-aspartate(1-)  (intracellular)
   Genes: FBFL15_0639 or FBFL15_1891 or MetaCyc_GHGD_639_MONOMER or MetaCyc_GHGD_1297_MONOMER or MetaCyc_GHGD_1891_MONOMER or MetaCyc_GHGD_2647_MONOMER

14. L-Alanine:2-oxoglutarate aminotransferase (MNXR32635_i), EC 2.6.1.2
   pyruvate + L-glutamate <-> 2-oxoglutarate + L-alanine zwitterion  (intracellular)
   Genes: FBFL15_0948 or FBFL15_2703

15. phosphate:oxaloacetate carboxy-lyase (adding phosphate;phosphoenolpyruvate-forming) (MNXR4381_i), EC 4.1.1.31
   H(+) + oxaloacetate + phosphate <-> CO(2) + H2O + phosphoenolpyruvate  (intracellular)
   Genes: FBFL15_1657 or FBFL15_1488

16. (S)-malate:NADP+ oxidoreductase (MNXR3468_i), EC 1.1.1.299, 1.1.1.82
   H(+) + oxaloacetate + NADPH <-> NADP(+) + (S)-malate  (intracellular)
   Genes: FBFL15_1825

17. D-Fructose-1,6-bisphosphate 1-phosphohydrolase (MNXR39683_i), EC 3.1.3.11
   H2O + D-fructofuranose 1,6-bisphosphate(4-) <-> beta-D-fructofuranose 6-phosphate(2-) + phosphate  (intracellular)
   Genes: FBFL15_2717 or FBFL15_1750 or MetaCyc_GHGD_2717_MONOMER

18. Sedoheptulose 1,7-bisphosphate D-glyceraldehyde-3-phosphate-lyase (MNXR2186_i), EC 4.1.2.-, 4.1.2.13
   D-erythrose 4-phosphate(2-) + glycerone phosphate <-> sedoheptulose 1,7-bisphosphate(4-)  (intracellular)
   Genes: FBFL15_0551

19. ATP:3-phospho-D-glycerate 1-phosphotransferase (MNXR4189_i), EC 2.7.2.3
   3-phosphonato-D-glyceroyl phosphate(4-) + ADP <-> 3-phospho-D-glycerate + ATP  (intracellular)
   Genes: FBFL15_0176 or MetaCyc_GHGD_176_MONOMER